Propanoate metabolism in Escherichia coli ARS4 2123
Subsystem of AGORA2 Escherichia coli ARS4 2123, a genome-scale metabolic model of Escherichia coli ARS4 2123, version 2.01. It holds 17 reactions and 37 genes.

1. S Propane 1 2 diol dehydratase (12PPDSDH), EC 4.2.1.28
   (S)-propane-1,2-diol → H2O + Propanal  (cytosol)
   Genes: (WP_001256914.1 or ECARS42123_RS12445) or (ECARS42123_RS12435 or WP_001090584.1) or (WP_000405036.1 or ECARS42123_RS12440)
   MetaNetX MNXR7633

2. 2-Hydroxybutyrate:NAD+ Oxidoreductase (2HBO), EC 1.1.1.27
   2-Hydroxybutyrate + NAD+ ⇌ 2-Oxobutanoate + H+ + NADH  (cytosol)
   Genes: ECARS42123_RS04570
   Rhea 36374; KEGG R01000; MetaNetX MNXR94796

3. 2-Oxobutanoate formate lyase (OBTFL), EC 2.3.1.54
   2-Oxobutanoate + CoA → Formate + Propanoyl-CoA  (cytosol)
   Genes: (ECARS42123_RS06755 or ECARS42123_RS18850 or ECARS42123_RS02810) or ECARS42123_RS06755
   MetaNetX MNXR3938

4. 2-Methylcitrate Synthase (MCITS), EC 2.3.3.5
   H2O + Oxaloacetate + Propanoyl-CoA → 2-methylcitrate(3-) + CoA + H+  (cytosol)
   Genes: (WP_001285915.1 or ECARS42123_RS21090) or ECARS42123_RS02525
   Rhea 23783; KEGG R00931; MetaNetX MNXR101417

5. 2-methylcitrate dehydratase (MCITD), EC 4.2.1.79
   2-methylcitrate(3-) → (Z)-but-2-ene-1,2,3-tricarboxylate + H2O  (cytosol)
   Genes: ECARS42123_RS21085 or WP_001275896.1
   MetaNetX MNXR33677

6. 2-methylisocitrate dehydratase (MICITD), EC 4.2.1.99
   (Z)-but-2-ene-1,2,3-tricarboxylate + H2O → (2S,3R)-3-hydroxybutane-1,2,3-tricarboxylate  (cytosol)

7. methylisocitrate lyase (MCITL2), EC 4.1.3.30
   (2S,3R)-3-hydroxybutane-1,2,3-tricarboxylate ⇌ Pyruvate + Succinate  (cytosol)
   Genes: WP_000052192.1 or ECARS42123_RS21095
   MetaNetX MNXR3442

8. Malonyl CoA pyruvate carboxytransferase (MALCOAPYRCT)
   Malonyl-CoA + Pyruvate ⇌ Acetyl-CoA + Oxaloacetate  (cytosol)
   Genes: ECARS42123_RS01285
   MetaNetX MNXR14578

9. S 2 Methyl 3 oxopropanoyl CoA pyruvate carboxyltransferase (PYRCT)
   (S)-methylmalonyl-CoA(5-) + Pyruvate ⇌ Oxaloacetate + Propanoyl-CoA  (cytosol)
   Genes: ECARS42123_RS01285
   MetaNetX MNXR84576

10. Propanoyl-CoA:acetyl-CoA C-acyltransferase (PPCOACAT)
   choloyl-CoA(4-) + Propanoyl-CoA ⇌ 3alpha,7alpha,12alpha-trihydroxy-24-oxo-5beta-cholestan-26-oyl-CoA(4-) + CoA  (cytosol)
   Genes: WP_001298545.1 or ECARS42123_RS21065

11. Phosphate acetyltransferase (PTA2), EC 2.3.1.8
   phosphate + Propanoyl-CoA → CoA + Propanoyl phosphate  (cytosol)
   Genes: WP_000583000.1 or ECARS42123_RS11015 or WP_000086709.1
   MetaNetX MNXR4501

12. Propionate kinase (PPAKr), EC 2.7.2.1
   ADP + Propanoyl phosphate ⇌ ATP + Propionate  (cytosol)
   Genes: (ECARS42123_RS06750 or WP_000095707.1 or ECARS42123_RS11020) or (WP_001339980.1 or ECARS42123_RS06750) or (WP_001339980.1 or ECARS42123_RS06750)
   MetaNetX MNXR4375

13. Acetate Coenzyme A Ligase (ADP-Forming) (ACCOAL), EC 6.2.1.13
   ATP + CoA + Propionate → ADP + phosphate + Propanoyl-CoA  (cytosol)
   Genes: unknown gene and (ECARS42123_RS02170 or WP_000078225.1)
   MetaNetX MNXR95221

14. 3-Hydroxypropionate Dehydrogenase (3HPPD), EC 1.1.1.59
   3-hydroxypropionate + NAD+ ⇌ H+ + 3-oxopropanoate + NADH  (cytosol)
   Genes: ECARS42123_RS14535
   MetaNetX MNXR161

15. 3-Oxopropanoate:NADP+ oxidoreductase (decarboxylating, CoA-acetylating) (MMSAD5)
   CoA + 3-oxopropanoate + NADP+ ⇌ H+ + Malonyl-CoA + NADPH  (cytosol)
   Genes: WP_000799946.1 or ECARS42123_RS05415 or WP_001289173.1
   MetaNetX MNXR8994

16. Acetoacetyl Coenzyme A:Acetate Coa-Transferase (AACOAT), EC 6.2.1.16
   Acetoacetate + ATP + CoA → Acetoacetyl-CoA + AMP + Diphosphate  (cytosol)
   Genes: (WP_000954315.1 or ECARS42123_RS13430) and unknown gene
   Rhea 16120; KEGG R01357; MetaNetX MNXR95136

17. Methylmalonyl-CoA mutase (MMM2r), EC 5.4.99.2
   Succinyl-CoA ⇌ (R)-methylmalonyl-CoA(5-)  (cytosol)
   Genes: ECARS42123_RS07890 or WP_001346750.1
   MetaNetX MNXR3604

Genes: WP_001256914.1, ECARS42123_RS12445, ECARS42123_RS12435, WP_001090584.1, WP_000405036.1, ECARS42123_RS12440, ECARS42123_RS04570, ECARS42123_RS14535, WP_000954315.1, ECARS42123_RS13430, ECARS42123_RS02170, WP_000078225.1, ECARS42123_RS01285, ECARS42123_RS21085, WP_001275896.1, WP_000052192.1, ECARS42123_RS21095, WP_001285915.1, ECARS42123_RS21090, ECARS42123_RS02525, ECARS42123_RS07890, WP_001346750.1, WP_000799946.1, ECARS42123_RS05415, WP_001289173.1, ECARS42123_RS06755, ECARS42123_RS18850, ECARS42123_RS02810, ECARS42123_RS06750, WP_000095707.1, ECARS42123_RS11020, WP_001339980.1, WP_001298545.1, ECARS42123_RS21065, WP_000583000.1, ECARS42123_RS11015, WP_000086709.1